Pathway: Microbial metabolism in diverse environments - Neodiprion lecontei (redheaded pine sawfly)
KEGG pathway nlo01120
Organism: Neodiprion lecontei (redheaded pine sawfly) (Eukaryotes > Animals > Insects > Hymenoptera)
Genes are placed on KEGG's reference pathway by orthology. The organism may not use every step.
Class: Pathway map

[Pentose phosphate pathway (Pentose phosphate cycle) (module M00004, complete in this genome)]
1) beta-D-Glucose 6-phosphate <=> D-Glucono-1,5-lactone 6-phosphate. beta-D-Glucose 6-phosphate + NADP+ <=> D-Glucono-1,5-lactone 6-phosphate + NADPH + H+ (R02736, EC 1.1.1.363, 1.1.1.49). Catalysed by glucose-6-phosphate 1-dehydrogenase: Zw (107217609). Alternatively: beta-D-Glucose 6-phosphate + NAD+ <=> D-Glucono-1,5-lactone 6-phosphate + NADH + H+ (R10907, EC 1.1.1.363). Catalysed by glucose-6-phosphate 1-dehydrogenase: Zw.
2) D-Glucono-1,5-lactone 6-phosphate <=> 6-Phospho-D-gluconate. D-Glucono-1,5-lactone 6-phosphate + H2O <=> 6-Phospho-D-gluconate (R02035, EC 3.1.1.31). Catalysed by 6-phosphogluconolactonase: Pgls (107222726).
3) 6-Phospho-D-gluconate <=> D-Ribulose 5-phosphate. 6-Phospho-D-gluconate + NADP+ <=> D-Ribulose 5-phosphate + CO2 + NADPH + H+ (R01528, EC 1.1.1.44). Catalysed by 6-phosphogluconate dehydrogenase: Pgd (107224327). Alternatively: 6-Phospho-D-gluconate + NAD+ <=> D-Ribulose 5-phosphate + CO2 + NADH + H+ (R10221, EC 1.1.1.343). Catalysed by 6-phosphogluconate dehydrogenase: Pgd.
4) D-Ribulose 5-phosphate <=> D-Xylulose 5-phosphate (R01529, EC 5.1.3.1). Catalysed by ribulose-phosphate 3-epimerase: Rpe (107226382).
5) From the product of step 3: D-Ribulose 5-phosphate <=> D-Ribose 5-phosphate. D-Ribose 5-phosphate <=> D-Ribulose 5-phosphate (R01056, EC 5.3.1.6). Catalysed by ribose 5-phosphate isomerase A: Rpi (107222878).
6) D-Ribose 5-phosphate + D-Xylulose 5-phosphate <=> Sedoheptulose 7-phosphate + D-Glyceraldehyde 3-phosphate. Sedoheptulose 7-phosphate + D-Glyceraldehyde 3-phosphate <=> D-Ribose 5-phosphate + D-Xylulose 5-phosphate (R01641, EC 2.2.1.1). Catalysed by transketolase: 107222685.
7) Sedoheptulose 7-phosphate + D-Glyceraldehyde 3-phosphate <=> D-Erythrose 4-phosphate + D-Fructose 6-phosphate (R08575, EC 2.2.1.2). Catalysed by transaldolase: Taldo (107224556).
8) D-Erythrose 4-phosphate + D-Xylulose 5-phosphate <=> D-Fructose 6-phosphate + D-Glyceraldehyde 3-phosphate. D-Fructose 6-phosphate + D-Glyceraldehyde 3-phosphate <=> D-Erythrose 4-phosphate + D-Xylulose 5-phosphate (R01067, EC 2.2.1.1). Catalysed by transketolase: 107222685.
9) D-Fructose 6-phosphate <=> alpha-D-Glucose 6-phosphate. alpha-D-Glucose 6-phosphate <=> D-Fructose 6-phosphate (R13199, EC 5.3.1.9). Catalysed by glucose-6-phosphate isomerase: Pgi (107227127).
10) alpha-D-Glucose 6-phosphate <=> beta-D-Glucose 6-phosphate (R02739, EC 5.1.3.15, 5.3.1.9). Catalysed by glucose-6-phosphate 1-epimerase: 107226373; glucose-6-phosphate isomerase: Pgi.

[Reductive pentose phosphate cycle (Calvin cycle) (module M00165, partly present)]
1) CO2 + D-Ribulose 1,5-bisphosphate <=> 3-Phospho-D-glycerate. Reaction R00024. No gene is listed for this step.
2) 3-Phospho-D-glycerate <=> 3-Phospho-D-glyceroyl phosphate. ATP + 3-Phospho-D-glycerate <=> ADP + 3-Phospho-D-glyceroyl phosphate (R01512, EC 2.7.2.3). Catalysed by phosphoglycerate kinase: Pgk (107222668).
3) 3-Phospho-D-glyceroyl phosphate <=> D-Glyceraldehyde 3-phosphate. D-Glyceraldehyde 3-phosphate + Orthophosphate + NAD+ <=> 3-Phospho-D-glyceroyl phosphate + NADH + H+ (R01061, EC 1.2.1.12). Catalysed by glyceraldehyde 3-phosphate dehydrogenase (phosphorylating): 107223442, 107223461.
4) D-Glyceraldehyde 3-phosphate <=> Glycerone phosphate (R01015, EC 5.3.1.1). Catalysed by triosephosphate isomerase (TIM): Tpi (107216475).
5) D-Glyceraldehyde 3-phosphate + Glycerone phosphate <=> D-Fructose 1,6-bisphosphate. D-Fructose 1,6-bisphosphate <=> Glycerone phosphate + D-Glyceraldehyde 3-phosphate (R01068, EC 4.1.2.13). Catalysed by fructose-bisphosphate aldolase, class I: 107219604, 107219619.
6) D-Fructose 1,6-bisphosphate <=> D-Fructose 6-phosphate. D-Fructose 1,6-bisphosphate + H2O <=> D-Fructose 6-phosphate + Orthophosphate (R00762, EC 3.1.3.11). Catalysed by fructose-1,6-bisphosphatase I: fbp (107217933).
7) D-Fructose 6-phosphate + D-Glyceraldehyde 3-phosphate <=> D-Erythrose 4-phosphate + D-Xylulose 5-phosphate. Reaction R01067 (107222685), as in step 8 of module M00004.
8) D-Erythrose 4-phosphate + Glycerone phosphate <=> Sedoheptulose 1,7-bisphosphate. Sedoheptulose 1,7-bisphosphate <=> Glycerone phosphate + D-Erythrose 4-phosphate (R01829, EC 4.1.2.13). Catalysed by fructose-bisphosphate aldolase, class I: 107219604, 107219619.
9) From the product of step 7: D-Erythrose 4-phosphate + D-Fructose 6-phosphate <=> Sedoheptulose 7-phosphate + D-Glyceraldehyde 3-phosphate. Reaction R08575 (Taldo), as in step 7 of module M00004.
10) From the product of step 8: Sedoheptulose 1,7-bisphosphate <=> Sedoheptulose 7-phosphate. Reaction R01845. No gene is listed for this step.
11) Sedoheptulose 7-phosphate + D-Glyceraldehyde 3-phosphate <=> D-Ribose 5-phosphate + D-Xylulose 5-phosphate. Reaction R01641 (107222685), as in step 6 of module M00004.
12) D-Ribose 5-phosphate <=> D-Ribulose 5-phosphate. Reaction R01056 (Rpi), as in step 5 of module M00004.
13) From the product of step 11: D-Xylulose 5-phosphate <=> D-Ribulose 5-phosphate. Reaction R01529 (Rpe), as in step 4 of module M00004.
14) D-Ribulose 5-phosphate <=> D-Ribulose 1,5-bisphosphate. Reaction R01523. No gene is listed for this step.

[Further reactions]
- Acetyl-CoA <=> Malonyl-CoA. ATP + Acetyl-CoA + HCO3- <=> ADP + Orthophosphate + Malonyl-CoA (R00742, EC 6.4.1.2). Catalysed by acetyl-CoA carboxylase / biotin carboxylase 1: ACC (107217669).
- 3-Hydroxypropionyl-CoA <=> Propenoyl-CoA. 3-Hydroxypropionyl-CoA <=> Propenoyl-CoA + H2O (R03045, EC 4.2.1.17). Catalysed by enoyl-CoA hydratase: Echs1 (107225458); enoyl-CoA hydratase / long-chain 3-hydroxyacyl-CoA dehydrogenase: Mtpalpha (107219381).
- Succinate <=> Fumarate. Quinone + Succinate <=> Hydroquinone + Fumarate (R02164, EC 1.3.5.1). Catalysed by succinate dehydrogenase (ubiquinone) flavoprotein subunit: 107228139, SdhA (107228141); succinate dehydrogenase (ubiquinone) iron-sulfur subunit: 107220894, SdhB (107221647); succinate dehydrogenase (ubiquinone) cytochrome b560 subunit: 107225757; succinate dehydrogenase (ubiquinone) membrane anchor subunit: SdhD (107224943).
- Fumarate <=> (S)-Malate. (S)-Malate <=> Fumarate + H2O (R01082, EC 4.2.1.2). Catalysed by fumarate hydratase, class II: 107220057.
- Crotonoyl-CoA <=> (S)-3-Hydroxybutanoyl-CoA. (S)-3-Hydroxybutanoyl-CoA <=> Crotonoyl-CoA + H2O (R03026, EC 4.2.1.17). Catalysed by enoyl-CoA hydratase: Echs1; enoyl-CoA hydratase / long-chain 3-hydroxyacyl-CoA dehydrogenase: Mtpalpha.
- (S)-3-Hydroxybutanoyl-CoA <=> Acetoacetyl-CoA. (S)-3-Hydroxybutanoyl-CoA + NAD+ <=> Acetoacetyl-CoA + NADH + H+ (R01975, EC 1.1.1.35). Catalysed by 3-hydroxyacyl-CoA dehydrogenase: 107219440.
- Acetoacetyl-CoA <=> Acetyl-CoA. 2 Acetyl-CoA <=> CoA + Acetoacetyl-CoA (R00238, EC 2.3.1.9). Catalysed by acetyl-CoA C-acetyltransferase: Acat2 (107218204), Acat1 (107222370).
- Pyruvate <=> Oxaloacetate. ATP + Pyruvate + HCO3- <=> ADP + Orthophosphate + Oxaloacetate (R00344, EC 6.4.1.1). Catalysed by pyruvate carboxylase: PCB (107226814).
- Oxaloacetate <=> (S)-Malate. (S)-Malate + NAD+ <=> Oxaloacetate + NADH + H+ (R00342, EC 1.1.1.37). Catalysed by malate dehydrogenase: Mdh1 (107224586); malate dehydrogenase: Mdh2 (107219010), 107225206, 107227446.
- 2-Oxoglutarate <=> Isocitrate. Isocitrate + NADP+ <=> 2-Oxoglutarate + CO2 + NADPH + H+ (R00267, EC 1.1.1.42). Catalysed by isocitrate dehydrogenase: Idh (107224123).
- Isocitrate <=> cis-Aconitate. Isocitrate <=> cis-Aconitate + H2O (R01900, EC 4.2.1.3). Catalysed by aconitate hydratase: 107217183, 107218893.
- cis-Aconitate <=> Citrate. Citrate <=> cis-Aconitate + H2O (R01325, EC 4.2.1.3). Catalysed by aconitate hydratase: 107217183, 107218893.
- Citrate <=> Acetyl-CoA. ATP + Citrate + CoA <=> ADP + Orthophosphate + Acetyl-CoA + Oxaloacetate (R00352, EC 2.3.3.8). Catalysed by ATP citrate (pro-S)-lyase: ATPCL (107220996).
- Oxaloacetate + Acetyl-CoA <=> Citrate. Citrate + CoA <=> Acetyl-CoA + H2O + Oxaloacetate (R00351, EC 2.3.3.1). Catalysed by citrate synthase: kdn (107224333).
- Isocitrate <=> Oxalosuccinate. Isocitrate + NADP+ <=> Oxalosuccinate + NADPH + H+ (R01899, EC 1.1.1.42). Catalysed by isocitrate dehydrogenase: Idh.
- Oxalosuccinate <=> 2-Oxoglutarate. Oxalosuccinate <=> 2-Oxoglutarate + CO2 (R00268, EC 1.1.1.42). Catalysed by isocitrate dehydrogenase: Idh.
- 2-Oxoglutarate <=> L-Glutamate. L-Glutamate + NADP+ + H2O <=> 2-Oxoglutarate + Ammonia + NADPH + H+ (R00248, EC 1.4.1.3). Catalysed by glutamate dehydrogenase (NAD(P)+): Gdh (107222976).
- Glutaryl-CoA <=> Crotonoyl-CoA. Glutaryl-CoA + Electron-transferring flavoprotein <=> Crotonoyl-CoA + Reduced electron-transferring flavoprotein + CO2 (R02488, EC 1.3.8.6). Catalysed by glutaryl-CoA dehydrogenase: 107225140.
- L-2-Aminoadipate <=> 2-Oxoadipate. L-2-Aminoadipate + 2-Oxoglutarate <=> 2-Oxoadipate + L-Glutamate (R01939, EC 2.6.1.39). Catalysed by kynurenine/2-aminoadipate aminotransferase: 107219196, 107221142.
- Glycine <=> L-Serine. 5,10-Methylenetetrahydrofolate + Glycine + H2O <=> Tetrahydrofolate + L-Serine (R00945, EC 2.1.2.1). Catalysed by glycine hydroxymethyltransferase: Shmt (107218144).
- L-Serine <=> Hydroxypyruvate. L-Serine + Glyoxylate <=> Hydroxypyruvate + Glycine (R00588, EC 2.6.1.45). Catalysed by alanine-glyoxylate transaminase / serine-glyoxylate transaminase / serine-pyruvate transaminase: Agxt (107224099).
- Hydroxypyruvate <=> D-Glycerate. D-Glycerate + NAD+ <=> Hydroxypyruvate + NADH + H+ (R01388, EC 1.1.1.81). Catalysed by glyoxylate/hydroxypyruvate reductase: 107222006.
- D-Glycerate <=> 2-Phospho-D-glycerate. D-Glycerate + ATP <=> 2-Phospho-D-glycerate + ADP (R08572, EC 2.7.1.165). Catalysed by glycerate 2-kinase: 107220525, 107226876.
- 2-Phospho-D-glycerate <=> Phosphoenolpyruvate. 2-Phospho-D-glycerate <=> Phosphoenolpyruvate + H2O (R00658, EC 4.2.1.11). Catalysed by enolase 1/2/3: Eno (107216494).
- 5-Carboxy-2-pentenoyl-CoA <=> (3S)-3-Hydroxyadipyl-CoA. 5-Carboxy-2-pentenoyl-CoA + H2O <=> (3S)-3-Hydroxyadipyl-CoA (R06942, EC 4.2.1.17). Catalysed by enoyl-CoA hydratase: Echs1; enoyl-CoA hydratase / long-chain 3-hydroxyacyl-CoA dehydrogenase: Mtpalpha.
- (3S)-3-Hydroxyadipyl-CoA <=> 3-Oxoadipyl-CoA. (3S)-3-Hydroxyadipyl-CoA + NAD+ <=> 3-Oxoadipyl-CoA + NADH + H+ (R06941, EC 1.1.1.35). Catalysed by 3-hydroxyacyl-CoA dehydrogenase: 107219440.
- Oxaloacetate <=> L-Aspartate. L-Aspartate + 2-Oxoglutarate <=> Oxaloacetate + L-Glutamate (R00355, EC 2.6.1.1). Catalysed by aspartate aminotransferase, cytoplasmic: Got1 (107220300); aspartate aminotransferase, mitochondrial: Got2 (107216552), 107220352, 107220357.
- Pyruvate <=> L-Alanine. L-Alanine + 2-Oxoglutarate <=> Pyruvate + L-Glutamate (R00258, EC 2.6.1.2). Catalysed by alanine transaminase: 107227427.
- Acetate <=> Acetyl-CoA. ATP + Acetate + CoA <=> AMP + Diphosphate + Acetyl-CoA (R00235, EC 6.2.1.1). Catalysed by acetyl-CoA synthetase: AcCoAS (107220443).
- Formate + Tetrahydrofolate <=> 10-Formyltetrahydrofolate. Tetrahydrofolate + Formate + ATP <=> ADP + Orthophosphate + 10-Formyltetrahydrofolate (R00943, EC 6.3.4.3). Catalysed by methylenetetrahydrofolate dehydrogenase (NADP+) / methenyltetrahydrofolate cyclohydrolase / formyltetrahydrofolate synthetase: pug (107219213).
- 10-Formyltetrahydrofolate <=> 5,10-Methenyltetrahydrofolate. 5,10-Methenyltetrahydrofolate + H2O <=> 10-Formyltetrahydrofolate + H+ (R01655, EC 3.5.4.9). Catalysed by methylenetetrahydrofolate dehydrogenase (NADP+) / methenyltetrahydrofolate cyclohydrolase / formyltetrahydrofolate synthetase: pug.
- 5,10-Methenyltetrahydrofolate <=> 5,10-Methylenetetrahydrofolate. 5,10-Methylenetetrahydrofolate + NADP+ <=> 5,10-Methenyltetrahydrofolate + NADPH (R01220, EC 1.5.1.5). Catalysed by methylenetetrahydrofolate dehydrogenase (NADP+) / methenyltetrahydrofolate cyclohydrolase / formyltetrahydrofolate synthetase: pug.
- (2R)-3-Sulfolactate <=> 3-Sulfopyruvate. (2R)-3-Sulfolactate + NAD+ <=> 3-Sulfopyruvate + NADH + H+ (R07136, EC 1.1.1.37). Catalysed by malate dehydrogenase: Mdh1; malate dehydrogenase: Mdh2, 107225206, 107227446.
- 3-Oxopropanoate <=> Acetyl-CoA. 3-Oxopropanoate + CoA + NAD+ <=> Acetyl-CoA + CO2 + NADH + H+ (R00705, EC 1.2.1.18, 1.2.1.27). Catalysed by malonate-semialdehyde dehydrogenase (acetylating) / methylmalonate-semialdehyde dehydrogenase: 107227592.
- 3-Oxopropanoate <=> Acetyl-CoA. 3-Oxopropanoate + CoA + NADP+ <=> Acetyl-CoA + CO2 + NADPH + H+ (R00706, EC 1.2.1.18). Catalysed by malonate-semialdehyde dehydrogenase (acetylating) / methylmalonate-semialdehyde dehydrogenase: 107227592.
- Glycerone <=> Glycerone phosphate. ATP + Glycerone <=> ADP + Glycerone phosphate (R01011, EC 2.7.1.29). Catalysed by triose/dihydroxyacetone kinase / FAD-AMP lyase (cyclizing): BHD (107216769).
- D-Fructose 6-phosphate <=> D-Fructose 1,6-bisphosphate. ATP + D-Fructose 6-phosphate <=> ADP + D-Fructose 1,6-bisphosphate (R00756, EC 2.7.1.11). Catalysed by 6-phosphofructokinase 1: Pfk (107219025).
- (S)-Malate <=> Pyruvate + CO2. (S)-Malate + NADP+ <=> Pyruvate + CO2 + NADPH + H+ (R00216, EC 1.1.1.40). Catalysed by malate dehydrogenase (oxaloacetate-decarboxylating)(NADP+): Men (107224415), 107224418.
- Sulfate <=> Adenylyl sulfate. ATP + Sulfate <=> Diphosphate + Adenylyl sulfate (R00529, EC 2.7.7.4). Catalysed by 3'-phosphoadenosine 5'-phosphosulfate synthase: Papss (107220520).
- Adenylyl sulfate <=> 3'-Phosphoadenylyl sulfate. ATP + Adenylyl sulfate <=> ADP + 3'-Phosphoadenylyl sulfate (R00509, EC 2.7.1.25). Catalysed by 3'-phosphoadenosine 5'-phosphosulfate synthase: Papss.
- Acetaldehyde <=> Acetate. Acetaldehyde + NAD+ + H2O <=> Acetate + NADH + H+ (R00710, EC 1.2.1.3). Catalysed by aldehyde dehydrogenase (NAD+): 107227379, Aldh (107227579); aldehyde dehydrogenase family 7 member A1: Aldh7A1 (107219303).
- Acetaldehyde <=> Acetate. Acetaldehyde + NADP+ + H2O <=> Acetate + NADPH + H+ (R00711, EC 1.2.1.5). Catalysed by aldehyde dehydrogenase (NAD(P)+): Aldh-III (107221740).
- Glycolate <=> Glyoxylate. Glycolate + NADP+ <=> Glyoxylate + NADPH + H+ (R00465, EC 1.1.1.79). Catalysed by glyoxylate/hydroxypyruvate reductase: 107222006.
- Glycolate <=> Glyoxylate. Glycolate + Oxygen <=> Glyoxylate + Hydrogen peroxide (R00475, EC 1.1.3.15). Catalysed by (S)-2-hydroxy-acid oxidase: Hao (107222237).
- 3-Hydroxypropanoate <=> 3-Oxopropanoate. 3-Hydroxypropanoate + NAD+ <=> 3-Oxopropanoate + NADH + H+ (R01608, EC 1.1.1.59). Catalysed by 3-hydroxyisobutyrate/3-hydroxypropionate dehydrogenase: 107218830.
- Succinate <=> Succinyl-CoA. ITP + Succinate + CoA <=> IDP + Orthophosphate + Succinyl-CoA (R00727, EC 6.2.1.4). Catalysed by succinyl-CoA synthetase alpha subunit: Scsalpha1 (107218442); succinyl-CoA synthetase beta subunit: ScsbetaG (107217316), 107220401, 107226229.
- Fumarate + Acetoacetate <=> 4-Fumarylacetoacetate. Acetoacetate + Fumarate <=> 4-Fumarylacetoacetate + H2O (R01364, EC 3.7.1.2). Catalysed by fumarylacetoacetase: Faa (107221416).
- Pyruvate <=> Phosphoenolpyruvate. ATP + Pyruvate <=> ADP + Phosphoenolpyruvate (R00200, EC 2.7.1.40). Catalysed by pyruvate kinase: 107222757, 107222758.
- Pyruvate <=> Acetyl-CoA. Pyruvate + CoA + NAD+ <=> Acetyl-CoA + CO2 + NADH + H+ (R00209, EC 1.2.1.104). Catalysed by pyruvate dehydrogenase E1 component subunit alpha: 107226358; pyruvate dehydrogenase E1 component subunit beta: Pdhb (107221915); dihydrolipoyl dehydrogenase: 107225672; pyruvate dehydrogenase E2 component (dihydrolipoyllysine-residue acetyltransferase): 107221114, muc (107221762).
- Succinate semialdehyde <=> Succinate. Succinate semialdehyde + NAD+ + H2O <=> Succinate + NADH + H+ (R00713, EC 1.2.1.24). Catalysed by succinate-semialdehyde dehydrogenase: Ssadh (107227752).
- Oxaloacetate <=> Phosphoenolpyruvate. GTP + Oxaloacetate <=> GDP + Phosphoenolpyruvate + CO2 (R00431, EC 4.1.1.32). Catalysed by phosphoenolpyruvate carboxykinase (GTP): 107226567.
- Oxaloacetate <=> Phosphoenolpyruvate. ITP + Oxaloacetate <=> IDP + Phosphoenolpyruvate + CO2 (R00726, EC 4.1.1.32). Catalysed by phosphoenolpyruvate carboxykinase (GTP): 107226567.
- L-Glutamate <=> L-Glutamine. 2 L-Glutamate + NAD+ <=> L-Glutamine + 2-Oxoglutarate + NADH + H+ (R00093, EC 1.4.1.14). Catalysed by glutamate synthase (NADH): 107216749.
- L-Glutamate <=> 2-Oxoglutarate. L-Glutamate + NAD+ + H2O <=> 2-Oxoglutarate + Ammonia + NADH + H+ (R00243, EC 1.4.1.3). Catalysed by glutamate dehydrogenase (NAD(P)+): Gdh.
- 2-Oxoglutarate <=> Succinyl-CoA. 2-Oxoglutarate + CoA + NAD+ <=> Succinyl-CoA + CO2 + NADH + H+ (R08549, EC 1.2.1.105). Catalysed by 2-oxoglutarate dehydrogenase E1 component: Nc73EF (107223672); dihydrolipoyl dehydrogenase: 107225672; 2-oxoglutarate dehydrogenase E2 component (dihydrolipoamide succinyltransferase): 107219214.
- L-Glutamate <=> 4-Aminobutanoate. L-Glutamate <=> 4-Aminobutanoate + CO2 (R00261, EC 4.1.1.15). Catalysed by glutamate decarboxylase: Gad1 (107221415).
- 4-Aminobutanoate <=> Succinate semialdehyde. 4-Aminobutanoate + 2-Oxoglutarate <=> Succinate semialdehyde + L-Glutamate (R01648, EC 2.6.1.19). Catalysed by 4-aminobutyrate aminotransferase / (S)-3-amino-2-methylpropionate transaminase: 107221293.
- L-Glutamate <=> L-Glutamyl-tRNA(Glu). tRNA(Glu) + L-Glutamate + ATP <=> L-Glutamyl-tRNA(Glu) + Diphosphate + AMP (R05578, EC 6.1.1.17). Catalysed by glutamyl-tRNA synthetase: GluRS-m (107223037); bifunctional glutamyl/prolyl-tRNA synthetase: GluProRS (107224958).
- 5-Aminolevulinate <=> Porphobilinogen. 2 5-Aminolevulinate <=> Porphobilinogen + 2 H2O (R00036, EC 4.2.1.24). Catalysed by porphobilinogen synthase: Pbgs (107225784).
- Porphobilinogen <=> Hydroxymethylbilane. 4 Porphobilinogen + H2O <=> Hydroxymethylbilane + 4 Ammonia (R00084, EC 2.5.1.61). Catalysed by hydroxymethylbilane synthase: l(3)02640 (107218485).
- Hydroxymethylbilane <=> Uroporphyrinogen III. Hydroxymethylbilane <=> Uroporphyrinogen III + H2O (R03165, EC 4.2.1.75). Catalysed by uroporphyrinogen-III synthase: Uros1 (107221419).
- Isocitrate <=> 2-Oxoglutarate. Isocitrate + NAD+ <=> 2-Oxoglutarate + CO2 + NADH + H+ (R00709, EC 1.1.1.41). Catalysed by isocitrate dehydrogenase (NAD+): Idh3g (107221708), Idh3a (107222990), Idh3b (107225783).
- 3-Phospho-D-glycerate <=> 3-Phosphonooxypyruvate. 3-Phospho-D-glycerate + NAD+ <=> 3-Phosphonooxypyruvate + NADH + H+ (R01513, EC 1.1.1.95). Catalysed by D-3-phosphoglycerate dehydrogenase / 2-oxoglutarate reductase: 107217133.
- D-Ribose 5-phosphate <=> 5-Phospho-alpha-D-ribose 1-diphosphate. ATP + D-Ribose 5-phosphate <=> AMP + 5-Phospho-alpha-D-ribose 1-diphosphate (R01049, EC 2.7.6.1). Catalysed by ribose-phosphate pyrophosphokinase: Prps (107218581).
- L-2-Aminoadipate 6-semialdehyde <=> L-2-Aminoadipate. L-2-Aminoadipate 6-semialdehyde + NAD+ + H2O <=> L-2-Aminoadipate + NADH + H+ (R03102, EC 1.2.1.31). Catalysed by aldehyde dehydrogenase family 7 member A1: Aldh7A1.
- L-2-Aminoadipate 6-semialdehyde <=> L-2-Aminoadipate. L-2-Aminoadipate 6-semialdehyde + NADP+ + H2O <=> L-2-Aminoadipate + NADPH + H+ (R03103, EC 1.2.1.31). Catalysed by aldehyde dehydrogenase family 7 member A1: Aldh7A1.
- L-Serine <=> 5,10-Methylenetetrahydromethanopterin. L-Serine + 5,6,7,8-Tetrahydromethanopterin <=> 5,10-Methylenetetrahydromethanopterin + Glycine + H2O (R09099, EC 2.1.2.1). Catalysed by glycine hydroxymethyltransferase: Shmt.
- 2-Phospho-D-glycerate <=> 3-Phospho-D-glycerate (R01518, EC 5.4.2.11). Catalysed by 2,3-bisphosphoglycerate-dependent phosphoglycerate mutase: Pglym78 (107220220).
- alpha-D-Glucose 6-phosphate <=> beta-D-Fructose 6-phosphate (R02740, EC 5.3.1.9). Catalysed by glucose-6-phosphate isomerase: Pgi.
- Homogentisate <=> 4-Maleylacetoacetate. Homogentisate + Oxygen <=> 4-Maleylacetoacetate (R02519, EC 1.13.11.5). Catalysed by homogentisate 1,2-dioxygenase: hgo (107227977).
- 4-Maleylacetoacetate <=> 4-Fumarylacetoacetate (R03181, EC 5.2.1.2). Catalysed by maleylacetoacetate isomerase: 107224249.
- 3-Fumarylpyruvate <=> Fumarate + Pyruvate. 3-Fumarylpyruvate + H2O <=> Fumarate + Pyruvate (R01085, EC 3.7.1.5). Catalysed by acylpyruvate hydrolase: 107226732.
- S-(Hydroxymethyl)glutathione <=> S-Formylglutathione. S-(Hydroxymethyl)glutathione + NAD+ <=> S-Formylglutathione + NADH + H+ (R06983, EC 1.1.1.284). Catalysed by S-(hydroxymethyl)glutathione dehydrogenase / alcohol dehydrogenase: Fdh (107218875).
- S-Formylglutathione <=> Formate. S-Formylglutathione + H2O <=> Formate + Glutathione (R00527, EC 3.1.2.12). Catalysed by S-formylglutathione hydrolase: 107222473.
- Xanthine <=> Urate. Xanthine + NAD+ + H2O <=> Urate + NADH + H+ (R02103, EC 1.17.1.4). Catalysed by xanthine dehydrogenase/oxidase: 107217249, ry (107227130).
- Urate <=> 5-Hydroxyisourate. Urate + Oxygen + H2O <=> 5-Hydroxyisourate + Hydrogen peroxide (R02106, EC 1.7.3.3). Catalysed by urate oxidase: 107225606.
- (S)-Allantoin <=> Allantoate. (S)-Allantoin + H2O <=> Allantoate (R02425, EC 3.5.2.5). Catalysed by allantoinase: 107220907.
- Allantoate <=> (S)-Ureidoglycolate + Urea. Allantoate + H2O <=> (S)-Ureidoglycolate + Urea (R02422, EC 3.5.3.4). Catalysed by allantoicase: 107225000.
- Ammonia <=> L-Glutamine. ATP + L-Glutamate + Ammonia <=> ADP + Orthophosphate + L-Glutamine (R00253, EC 6.3.1.2). Catalysed by glutamine synthetase: Gs2 (107220186).
- 1,3,7-Trimethyluric acid <=> 3,6,8-Trimethylallantoin. 1,3,7-Trimethyluric acid + Oxygen + 2 H2O <=> 3,6,8-Trimethylallantoin + CO2 + Hydrogen peroxide (R07981, EC 1.7.3.3). Catalysed by urate oxidase: 107225606.
- 3'-Phosphoadenylyl sulfate <=> Adenylyl sulfate. 3'-Phosphoadenylyl sulfate + H2O <=> Adenylyl sulfate + Orthophosphate (R00508, EC 3.1.3.7). Catalysed by 3'(2'), 5'-bisphosphate nucleotidase: 107224684; Golgi-resident PAP phosphatase: 107226872.
- Sulfite <=> Sulfate. Sulfite + Oxygen + H2O <=> Sulfate + Hydrogen peroxide (R00533, EC 1.8.3.1). Catalysed by sulfite oxidase: shop (107227757).
- Hydrogen sulfide <=> S-Sulfanylglutathione. Hydrogen sulfide + Glutathione + Quinone <=> S-Sulfanylglutathione + Hydroquinone (R11929, EC 1.8.5.8). Catalysed by eukaryotic sulfide quinone oxidoreductase: Sqor (107228104).
- S-Sulfanylglutathione <=> Sulfite. S-Sulfanylglutathione + Oxygen + H2O <=> Glutathione + Sulfite (R08678, EC 1.13.11.18). Catalysed by sulfur dioxygenase: 107225214.
- Methanethiol <=> Hydrogen sulfide. Methanethiol + Oxygen + H2O <=> Hydrogen sulfide + Formaldehyde + Hydrogen peroxide (R01851, EC 1.8.3.4). Catalysed by methanethiol oxidase: 107223400.
- D-Glucose 1-phosphate <=> UDP-glucose. UTP + D-Glucose 1-phosphate <=> Diphosphate + UDP-glucose (R00289, EC 2.7.7.9). Catalysed by UTP--glucose-1-phosphate uridylyltransferase: UGP (107220498).
- UDP-glucose <=> UDP-glucuronate. UDP-glucose + H2O + 2 NAD+ <=> UDP-glucuronate + 2 NADH + 2 H+ (R00286, EC 1.1.1.22). Catalysed by UDPglucose 6-dehydrogenase: sgl (107227818).
- O-Phospho-L-serine <=> L-Serine. O-Phospho-L-serine + H2O <=> L-Serine + Orthophosphate (R00582, EC 3.1.3.3). Catalysed by phosphoserine phosphatase: aay (107220279).
- Ethanol <=> Acetaldehyde. Ethanol + NADP+ <=> Acetaldehyde + NADPH + H+ (R00746, EC 1.1.1.2). Catalysed by alcohol dehydrogenase (NADP+): 107218289, 107224163.
- Ethanol <=> Acetaldehyde. Ethanol + NAD+ <=> Acetaldehyde + NADH + H+ (R00754, EC 1.1.1.1). Catalysed by S-(hydroxymethyl)glutathione dehydrogenase / alcohol dehydrogenase: Fdh.
- D-Fructose <=> D-Fructose 1-phosphate. ATP + D-Fructose <=> ADP + D-Fructose 1-phosphate (R00866, EC 2.7.1.3). Catalysed by ketohexokinase: 107223345.
- D-Fructose 1-phosphate <=> Glycerone phosphate. D-Fructose 1-phosphate <=> Glycerone phosphate + D-Glyceraldehyde (R02568, EC 4.1.2.13). Catalysed by fructose-bisphosphate aldolase, class I: 107219604, 107219619.
- alpha-D-Glucose <=> beta-D-Glucose (R01602, EC 5.1.3.3). Catalysed by aldose 1-epimerase: 107221538, 107226970.
- D-Glucono-1,5-lactone <=> D-Gluconic acid. D-Glucono-1,5-lactone + H2O <=> D-Gluconic acid (R01519, EC 3.1.1.17). Catalysed by gluconolactonase: 107218710, 107225633.
- beta-D-Glucose <=> beta-D-Glucose 6-phosphate. ATP + beta-D-Glucose <=> ADP + beta-D-Glucose 6-phosphate (R01600, EC 2.7.1.1). Catalysed by hexokinase: 107223766, Hex-A (107225290).
- beta-D-Glucose <=> beta-D-Glucose 6-phosphate. beta-D-Glucose + ADP <=> beta-D-Glucose 6-phosphate + AMP (R09086, EC 2.7.1.147). Catalysed by ADP-dependent glucokinase: 107217773.
- alpha-D-Glucose <=> alpha-D-Glucose 6-phosphate. ATP + alpha-D-Glucose <=> ADP + alpha-D-Glucose 6-phosphate (R01786, EC 2.7.1.1). Catalysed by hexokinase: 107223766, Hex-A.
- alpha-D-Glucose <=> alpha-D-Glucose 6-phosphate. alpha-D-Glucose + ADP <=> alpha-D-Glucose 6-phosphate + AMP (R09085, EC 2.7.1.147). Catalysed by ADP-dependent glucokinase: 107217773.
- D-Glucose 1-phosphate <=> alpha-D-Glucose 6-phosphate (R00959, EC 5.4.2.2). Catalysed by phosphoglucomutase: Pgm1 (107226390); phosphoglucomutase / phosphopentomutase: Pgm2a (107227134).
- Butanoyl-CoA <=> Crotonoyl-CoA. Butanoyl-CoA + FAD <=> FADH2 + Crotonoyl-CoA (R01175, EC 1.3.8.1). Catalysed by butyryl-CoA dehydrogenase: Arc42 (107227154).
- Benzoyl phosphate <=> Benzoate. Benzoyl phosphate + H2O <=> Benzoate + Orthophosphate (R01421, EC 3.6.1.7). Catalysed by acylphosphatase: 107222448, 107227126.
- Pyridoxamine <=> Pyridoxal. Pyridoxamine + H2O + Oxygen <=> Pyridoxal + Ammonia + Hydrogen peroxide (R01710, EC 1.4.3.5). Catalysed by pyridoxamine 5'-phosphate oxidase: 107216577, 107219534.
- Pyridoxine <=> Pyridoxal. Pyridoxine + Oxygen <=> Pyridoxal + Hydrogen peroxide (R01711, EC 1.4.3.5). Catalysed by pyridoxamine 5'-phosphate oxidase: 107216577, 107219534.
- L-Threonine <=> Glycine. L-Threonine <=> Glycine + Acetaldehyde (R00751, EC 4.1.2.48). Catalysed by threonine aldolase: 107226147.
- (S)-Lactate <=> Pyruvate. (S)-Lactate + NAD+ <=> Pyruvate + NADH + H+ (R00703, EC 1.1.1.27). Catalysed by L-lactate dehydrogenase: 107218578, 107218579, 107218585, 107226992.
- epsilon-Caprolactone <=> 6-Hydroxyhexanoic acid. epsilon-Caprolactone + H2O <=> 6-Hydroxyhexanoic acid (R03751, EC 3.1.1.17). Catalysed by gluconolactonase: 107218710, 107225633.
- 6-Hydroxyhexanoic acid <=> Adipate semialdehyde. 6-Hydroxyhexanoic acid + NADP+ <=> Adipate semialdehyde + NADPH + H+ (R05231, EC 1.1.1.2). Catalysed by alcohol dehydrogenase (NADP+): 107218289, 107224163.
- 3-Hydroxy-3-(4-methylpent-3-en-1-yl)glutaryl-CoA <=> 7-Methyl-3-oxo-6-octenoyl-CoA. 3-Hydroxy-3-(4-methylpent-3-en-1-yl)glutaryl-CoA <=> 7-Methyl-3-oxo-6-octenoyl-CoA + Acetate (R08090, EC 4.1.3.4). Catalysed by hydroxymethylglutaryl-CoA lyase: Hmgcl (107227768).
- 3-Hydroxy-5-methylhex-4-enoyl-CoA <=> 5-Methyl-3-oxo-4-hexenoyl-CoA. 3-Hydroxy-5-methylhex-4-enoyl-CoA + NAD+ <=> 5-Methyl-3-oxo-4-hexenoyl-CoA + NADH + H+ (R08094, EC 1.1.1.35). Catalysed by 3-hydroxyacyl-CoA dehydrogenase: 107219440.
- O-Phospho-L-serine <=> 3-Phosphonooxypyruvate. O-Phospho-L-serine + 2-Oxoglutarate <=> 3-Phosphonooxypyruvate + L-Glutamate (R04173, EC 2.6.1.52). Catalysed by phosphoserine aminotransferase: 107222756.
- Chloroacetaldehyde <=> Chloroacetic acid. Chloroacetaldehyde + NAD+ + H2O <=> Chloroacetic acid + NADH + H+ (R05286, EC 1.2.1.3). Catalysed by aldehyde dehydrogenase (NAD+): 107227379, Aldh.
- trans-3-Chloro-2-propene-1-ol <=> trans-3-Chloroallyl aldehyde. trans-3-Chloro-2-propene-1-ol + NAD+ <=> trans-3-Chloroallyl aldehyde + NADH + H+ (R05233, EC 1.1.1.1). Catalysed by S-(hydroxymethyl)glutathione dehydrogenase / alcohol dehydrogenase: Fdh.
- trans-3-Chloroallyl aldehyde <=> trans-3-Chloroacrylic acid. trans-3-Chloroallyl aldehyde + H2O <=> trans-3-Chloroacrylic acid + 2 H+ (R05237, EC 1.2.1.3). Catalysed by aldehyde dehydrogenase (NAD+): 107227379, Aldh.
- cis-3-Chloro-2-propene-1-ol <=> cis-3-Chloroallyl aldehyde. cis-3-Chloro-2-propene-1-ol + NAD+ <=> cis-3-Chloroallyl aldehyde + NADH + H+ (R05234, EC 1.1.1.1). Catalysed by S-(hydroxymethyl)glutathione dehydrogenase / alcohol dehydrogenase: Fdh.
- cis-3-Chloroallyl aldehyde <=> cis-3-Chloroacrylic acid. cis-3-Chloroallyl aldehyde + H2O <=> cis-3-Chloroacrylic acid + 2 H+ (R05238, EC 1.2.1.3). Catalysed by aldehyde dehydrogenase (NAD+): 107227379, Aldh.
- Phenylacetaldehyde <=> Phenylacetic acid. Phenylacetaldehyde + NAD+ + H2O <=> Phenylacetic acid + NADH + H+ (R02536, EC 1.2.1.5). Catalysed by aldehyde dehydrogenase (NAD(P)+): Aldh-III.
- Phenylacetaldehyde <=> Phenylacetic acid. Phenylacetaldehyde + NADP+ + H2O <=> Phenylacetic acid + NADPH + H+ (R02537, EC 1.2.1.5). Catalysed by aldehyde dehydrogenase (NAD(P)+): Aldh-III.
- 1-Hydroxymethylnaphthalene <=> 1-Naphthaldehyde. 1-Hydroxymethylnaphthalene + NAD+ <=> 1-Naphthaldehyde + NADH + H+ (R06917, EC 1.1.1.1). Catalysed by S-(hydroxymethyl)glutathione dehydrogenase / alcohol dehydrogenase: Fdh.
- (2-Naphthyl)methanol <=> 2-Naphthaldehyde. (2-Naphthyl)methanol + NAD+ <=> 2-Naphthaldehyde + NADH + H+ (R06927, EC 1.1.1.1). Catalysed by S-(hydroxymethyl)glutathione dehydrogenase / alcohol dehydrogenase: Fdh.
- L-Fuconate <=> 2-Dehydro-3-deoxy-L-fuconate. L-Fuconate <=> 2-Dehydro-3-deoxy-L-fuconate + H2O (R03688, EC 4.2.1.68). Catalysed by L-fuconate dehydratase: 107224211.

[Other genes on the map]
- Amacr (107225883): alpha-methylacyl-CoA racemase isoform X1 [K01796; EC 5.1.99.4]

[Modules complete in this genome]
- Pentose phosphate pathway (Pentose phosphate cycle) (M00004)
- Pentose phosphate pathway, oxidative phase, glucose-6P => ribulose-5P (M00006)
- Pentose phosphate pathway, non-oxidative phase, fructose-6P => ribose-5P (M00007)
